sulfolactate degradation III in an organism or community that the file does not name
Subsystem of miBC2022_Pumilibacter_muris_CLA_AA_M08-draft (thh32/MiMiC2), a genome-scale metabolic model of an organism or community that the file does not name. It holds 7 reactions and 3 genes.

1. L-Aspartate:2-oxoglutarate aminotransferase, EC 2.6.1.1
   2-Oxoglutarate + L-Aspartate <=> L-Glutamate + Oxaloacetate  (cytosol)
   Genes: NODE_2_length_407529_cov_358.911617_253705_252524 or NODE_3_length_264418_cov_367.729160_204916_205986
   KEGG R00355; MetaNetX MNXR96079

2. L-Phenylalanine:2-oxoglutarate aminotransferase, EC 2.6.1.1, 2.6.1.57, 2.6.1.27
   2-Oxoglutarate + L-Phenylalanine <=> L-Glutamate + Phenylpyruvate  (cytosol)
   Genes: NODE_2_length_407529_cov_358.911617_253705_252524 or NODE_2_length_407529_cov_358.911617_192367_191366 or NODE_3_length_264418_cov_367.729160_204916_205986
   MetaNetX MNXR102631

3. L-Tyrosine:2-oxoglutarate aminotransferase, EC 2.6.1.1
   2-Oxoglutarate + L-Tyrosine <=> L-Glutamate + p-hydroxyphenylpyruvate  (cytosol)
   Genes: NODE_2_length_407529_cov_358.911617_253705_252524 or NODE_2_length_407529_cov_358.911617_192367_191366 or NODE_3_length_264418_cov_367.729160_204916_205986
   KEGG R00734; MetaNetX MNXR105000

4. L-Cysteine:2-oxoglutarate aminotransferase, EC 2.6.1.1
   2-Oxoglutarate + L-Cysteine <=> L-Glutamate + Mercaptopyruvate  (cytosol)
   Genes: NODE_2_length_407529_cov_358.911617_253705_252524 or NODE_3_length_264418_cov_367.729160_204916_205986
   KEGG R00895, R00896; MetaNetX MNXR96990

5. L-Cysteate:2-oxoglutarate aminotransferase, EC 2.6.1.1
   2-Oxoglutarate + L-Cysteate <=> L-Glutamate + 3-Sulfopyruvate  (cytosol)
   Genes: NODE_2_length_407529_cov_358.911617_253705_252524 or NODE_3_length_264418_cov_367.729160_204916_205986
   KEGG R02433; MetaNetX MNXR95161

6. 3-Sulfino-L-alanine:2-oxoglutarate aminotransferase, EC 2.6.1.1
   2-Oxoglutarate + 3-Sulfinoalanine <=> L-Glutamate + 3-Sulfinopyruvate  (cytosol)
   Genes: NODE_2_length_407529_cov_358.911617_253705_252524 or NODE_3_length_264418_cov_367.729160_204916_205986
   KEGG R02619; MetaNetX MNXR107620

7. L-erythro-4-Hydroxyglutamate:2-oxoglutarate aminotransferase, EC 2.6.1.1
   2-Oxoglutarate + (2S,4R)-2-amino-4-hydroxypentanedioate <=> L-Glutamate + (2R)-2-hydroxy-4-oxopentanedioate  (cytosol)
   Genes: NODE_2_length_407529_cov_358.911617_253705_252524 or NODE_3_length_264418_cov_367.729160_204916_205986

Genes: NODE_2_length_407529_cov_358.911617_253705_252524, NODE_3_length_264418_cov_367.729160_204916_205986, NODE_2_length_407529_cov_358.911617_192367_191366